Reactions with no subsystem in Bifidobacterium longum (metagenomic species pangenome msp_0166) (part 3 of 3)
Subsystem of Gut microbiome atlas model msp_0166, a genome-scale metabolic model of Bifidobacterium longum (metagenomic species pangenome msp_0166). It holds 518 reactions.

- ATP + 1,2-Diacyl-sn-glycerol ditetradec-7-enoyl -> ADP + 1,2-ditetradec-7-enoyl-sn-glycerol 3-phosphate in the cytosol. diacylglycerol kinase (n-C14:1) (EC 2.7.1.107), no gene assigned.
- ATP + 1,2-Diacyl-sn-glycerol dihexadecanoyl -> ADP + 1,2-dihexadecanoyl-sn-glycerol 3-phosphate in the cytosol. diacylglycerol kinase (n-C16:0) (EC 2.7.1.107), no gene assigned.
- ATP + 1,2-Diacyl-sn-glycerol dihexadec-9-enoyl -> ADP + 1,2-dihexadec-9-enoyl-sn-glycerol 3-phosphate in the cytosol. diacylglycerol kinase (n-C16:1) (EC 2.7.1.107), no gene assigned.
- ATP + 1,2-Diacyl-sn-glycerol dioctadecanoyl -> ADP + 1,2-dioctadecanoyl-sn-glycerol 3-phosphate in the cytosol. diacylglycerol kinase (n-C18:0) (EC 2.7.1.107), no gene assigned.
- ATP + 1,2-Diacyl-sn-glycerol dioctadec-11-enoyl -> ADP + 1,2-dioctadec-11-enoyl-sn-glycerol 3-phosphate in the cytosol. diacylglycerol kinase (n-C18:1) (EC 2.7.1.107), no gene assigned.
- NADH + H+ + trans-3-cis-5-dodecenoyl-[acyl-carrier protein] -> NAD + cis-dodec-5-enoyl-[acyl-carrier protein] in the cytosol. enoyl-[acyl-carrier-protein] reductase (NADH) (n-C12:1) (EC 1.3.1.9), no gene assigned.
- NADPH + H+ + trans-3-cis-5-dodecenoyl-[acyl-carrier protein] -> NADP + cis-dodec-5-enoyl-[acyl-carrier protein] in the cytosol. enoyl-[acyl-carrier-protein] reductase (NADPH) (n-C12:1) (EC 1.3.1.10), no gene assigned.
- NADH + H+ + trans-3-cis-7-myristoleoyl-[acyl-carrier protein] -> NAD + Tetradecenoyl-ACP in the cytosol. enoyl-[acyl-carrier-protein] reductase (NADH) (n-C14:1) (EC 1.3.1.9), no gene assigned.
- NADPH + H+ + trans-3-cis-7-myristoleoyl-[acyl-carrier protein] -> NADP + Tetradecenoyl-ACP in the cytosol. enoyl-[acyl-carrier-protein] reductase (NADPH) (n-C14:1) (EC 1.3.1.10), no gene assigned.
- NADH + H+ + trans-3-cis-9-palmitoleoyl-[acyl-carrier protein] -> NAD + Hexadecenoyl-ACP in the cytosol. enoyl-[acyl-carrier-protein] reductase (NADH) (n-C16:1) (EC 1.3.1.9), no gene assigned.
- NADPH + H+ + trans-3-cis-9-palmitoleoyl-[acyl-carrier protein] -> NADP + Hexadecenoyl-ACP in the cytosol. enoyl-[acyl-carrier-protein] reductase (NADPH) (n-C16:1) (EC 1.3.1.10), no gene assigned.
- NADH + H+ + trans-octadec-2-enoyl-[acyl-carrier protein] -> NAD + Octadecanoyl-ACP in the cytosol. enoyl-[acyl-carrier-protein] reductase (NADH) (n-C18:0) (EC 1.3.1.9), no gene assigned.
- NADPH + H+ + trans-octadec-2-enoyl-[acyl-carrier protein] -> NADP + Octadecanoyl-ACP in the cytosol. enoyl-[acyl-carrier-protein] reductase (NADPH) (n-C18:0) (EC 1.3.1.10), no gene assigned.
- NADH + H+ + trans-3-cis-11-vacceoyl-[acyl-carrier protein] -> NAD + Octadecenoyl-ACP in the cytosol. enoyl-[acyl-carrier-protein] reductase (NADH) (n-C18:1) (EC 1.3.1.9), no gene assigned.
- NADPH + H+ + trans-3-cis-11-vacceoyl-[acyl-carrier protein] -> NADP + Octadecenoyl-ACP in the cytosol. enoyl-[acyl-carrier-protein] reductase (NADPH) (n-C18:1) (EC 1.3.1.10), no gene assigned.
- H2O + (2E)-Octadecenoyl-CoA -> (S)-3-Hydroxyoctadecanoyl-CoA in the cytosol. 3-hydroxyacyl-CoA dehydratase (3-hydroxyoctadecanoyl-CoA) (EC 4.2.1.17), no gene assigned.
- ATP + CoA + H+ + Decanoate -> PPi + AMP + Decanoyl-CoA in the cytosol. fatty-acid-CoA ligase (decanoate transport via vectoral Co-A coupling) (EC 6.2.1.3), no gene assigned.
- ATP + CoA + H+ + Hexanoate -> PPi + AMP + Hexanoyl-CoA in the cytosol. fatty-acid-CoA ligase (hexanoate transport via vectoral Co-A coupling) (EC 6.2.1.3), no gene assigned.
- ATP + CoA + H+ + octanoate -> PPi + AMP + Octanoyl-CoA in the cytosol. fatty-acid-CoA ligase (octanoate transport via vectoral Co-A coupling) (EC 6.2.1.3), no gene assigned.
- H2O + Glycerophosphoserine -> L-Serine + Glycerol-3-phosphate in the cytosol. Glycerophosphodiester phosphodiesterase (Glycerophosphoserine) (EC 3.1.4.46), no gene assigned.
- L-Lactate + Ubiquinone-8 -> Pyruvate + Ubiquinol-8 in the cytosol. L-Lactate dehydrogenase (ubiquinone) (EC 1.1.2.3), no gene assigned.
- L-Lactate + Menaquinone 8 -> Pyruvate + Menaquinol 8 in the cytosol. L-Lactate dehydrogenase (menaquinone) (EC 1.1.2.3), no gene assigned.
- H2O + 1-Acyl-sn-glycero-3-phosphoethanolamine dodecanoyl -> H+ + Glycerophosphoethanolamine + ddca in the cytosol. Lysophospholipase L1 (2-acylglycerophosphoethanolamine, n-C12:0) (periplasm) (EC 3.1.1.5), no gene assigned.
- H2O + 1-Acyl-sn-glycero-3-phosphoethanolamine tetradecanoyl -> H+ + Glycerophosphoethanolamine + Myristic acid in the cytosol. Lysophospholipase L1 (2-acylglycerophosphoethanolamine, n-C14:0) (periplasm) (EC 3.1.1.5), no gene assigned.
- H2O + 1-Acyl-sn-glycero-3-phosphoethanolamine tetradec-7-enoyl -> H+ + Glycerophosphoethanolamine + tetradecenoate in the cytosol. Lysophospholipase L1 (2-acylglycerophosphoethanolamine, n-C14:1) (periplasm) (EC 3.1.1.5), no gene assigned.
- H2O + 1-Acyl-sn-glycero-3-phosphoethanolamine hexadecanoyl -> H+ + Palmitate + Glycerophosphoethanolamine in the cytosol. Lysophospholipase L1 (2-acylglycerophosphoethanolamine, n-C16:0) (periplasm) (EC 3.1.1.5), no gene assigned.
- H2O + 1-Acyl-sn-glycero-3-phosphoethanolamine hexadec-9-enoyl -> H+ + Glycerophosphoethanolamine + hexadecenoate in the cytosol. Lysophospholipase L1 (2-acylglycerophosphoethanolamine, n-C16:1) (periplasm) (EC 3.1.1.5), no gene assigned.
- H2O + H+ + L-2-Lysophosphatidylethanolamine -> Glycerophosphoethanolamine + ocdca in the cytosol. Lysophospholipase L1 (2-acylglycerophosphoethanolamine, n-C18:0) (periplasm) (EC 3.1.1.5), no gene assigned.
- H2O + L-2-Lysophosphatidylethanolamine -> H+ + Glycerophosphoethanolamine + octadecenoate in the cytosol. Lysophospholipase L1 (2-acylglycerophosphoethanolamine, n-C18:1) (periplasm) (EC 3.1.1.5), no gene assigned.
- H2O + 1-Acyl-sn-glycero-3-phosphoglycerol dodecanoyl -> H+ + ddca + Glycerophosphoglycerol in the cytosol. Lysophospholipase L1 (2-acylglycerophosphoglycerol, n-C12:0) (periplasm) (EC 3.1.1.5), no gene assigned.
- H2O + Glycerophosphoglycerol -> Glycerol-3-phosphate + Glycerol in the cytosol. Glycerophosphodiester phosphodiesterase (Glycerophosphoglycerol) (EC 3.1.4.46), no gene assigned.
- H2O + 1-Acyl-sn-glycero-3-phosphoglycerol tetradecanoyl -> H+ + Glycerophosphoglycerol + Myristic acid in the cytosol. Lysophospholipase L1 (2-acylglycerophosphoglycerol, n-C14:0) (periplasm) (EC 3.1.1.5), no gene assigned.
- H2O + 1-Acyl-sn-glycero-3-phosphoglycerol tetradec-7-enoyl -> H+ + Glycerophosphoglycerol + tetradecenoate in the cytosol. Lysophospholipase L1 (2-acylglycerophosphoglycerol, n-C14:1) (periplasm) (EC 3.1.1.5), no gene assigned.
- H2O + 1-Acyl-sn-glycero-3-phosphoglycerol hexadecanoyl -> H+ + Palmitate + Glycerophosphoglycerol in the cytosol. Lysophospholipase L1 (2-acylglycerophosphoglycerol, n-C16:0) (periplasm) (EC 3.1.1.5), no gene assigned.
- H2O + 1-Acyl-sn-glycero-3-phosphoglycerol hexadec-9-enoyl -> H+ + Glycerophosphoglycerol + hexadecenoate in the cytosol. Lysophospholipase L1 (2-acylglycerophosphoglycerol, n-C16:1) (periplasm) (EC 3.1.1.5), no gene assigned.
- H2O + 1-Acyl-sn-glycero-3-phosphoglycerol octadecanoyl -> H+ + ocdca + Glycerophosphoglycerol in the cytosol. Lysophospholipase L1 (2-acylglycerophosphoglycerol, n-C18:0) (periplasm) (EC 3.1.1.5), no gene assigned.
- H2O + 1-Acyl-sn-glycero-3-phosphoglycerol octadec-11-enoyl -> H+ + Glycerophosphoglycerol + octadecenoate in the cytosol. Lysophospholipase L1 (2-acylglycerophosphoglycerol, n-C18:1) (periplasm) (EC 3.1.1.5), no gene assigned.
- H2O + 2-dodecanoyl-sn-glycerol 3-phosphate -> H+ + Glycerol-3-phosphate + ddca in the cytosol. Lysophospholipase L2 (2-acylglycerophosphotidate, n-C12:0) (EC 3.1.1.5), no gene assigned.
- H2O + 2-tetradecanoyl-sn-glycerol 3-phosphate -> H+ + Glycerol-3-phosphate + Myristic acid in the cytosol. Lysophospholipase L2 (2-acylglycerophosphotidate, n-C14:0) (EC 3.1.1.5), no gene assigned.
- H2O + 2-tetradec-7-enoyl-sn-glycerol 3-phosphate -> H+ + Glycerol-3-phosphate + tetradecenoate in the cytosol. Lysophospholipase L2 (2-acylglycerophosphotidate, n-C14:1) (EC 3.1.1.5), no gene assigned.
- H2O + 2-hexadecanoyl-sn-glycerol 3-phosphate -> H+ + Glycerol-3-phosphate + Palmitate in the cytosol. Lysophospholipase L2 (2-acylglycerophosphotidate, n-C16:0) (EC 3.1.1.5), no gene assigned.
- H2O + 2-hexadec-9-enoyl-sn-glycerol 3-phosphate -> H+ + Glycerol-3-phosphate + hexadecenoate in the cytosol. Lysophospholipase L2 (2-acylglycerophosphotidate, n-C16:1) (EC 3.1.1.5), no gene assigned.
- H2O + 2-octadecanoyl-sn-glycerol 3-phosphate -> H+ + Glycerol-3-phosphate + ocdca in the cytosol. Lysophospholipase L2 (2-acylglycerophosphotidate, n-C18:0) (EC 3.1.1.5), no gene assigned.
- H2O + 2-octadec-11-enoyl-sn-glycerol 3-phosphate -> H+ + Glycerol-3-phosphate + octadecenoate in the cytosol. Lysophospholipase L2 (2-acylglycerophosphotidate, n-C18:1) (EC 3.1.1.5), no gene assigned.
- H2O + 2-Acyl-sn-glycero-3-phosphoethanolamine dodecanoyl -> H+ + Glycerophosphoethanolamine + ddca in the cytosol. Lysophospholipase L2 (2-acylglycerophosphoethanolamine, n-C12:0) (EC 3.1.1.5), no gene assigned.
- H2O + 2-Acyl-sn-glycero-3-phosphoethanolamine tetradecanoyl -> H+ + Glycerophosphoethanolamine + Myristic acid in the cytosol. Lysophospholipase L2 (2-acylglycerophosphoethanolamine, n-C14:0) (EC 3.1.1.5), no gene assigned.
- H2O + 2-Acyl-sn-glycero-3-phosphoethanolamine tetradec-7-enoyl -> H+ + Glycerophosphoethanolamine + tetradecenoate in the cytosol. Lysophospholipase L2 (2-acylglycerophosphoethanolamine, n-C14:1) (EC 3.1.1.5), no gene assigned.
- H2O + 2-Acyl-sn-glycero-3-phosphoethanolamine (n-C16:0) -> H+ + Palmitate + Glycerophosphoethanolamine in the cytosol. Lysophospholipase L2 (2-acylglycerophosphoethanolamine, n-C16:0) (EC 3.1.1.5), no gene assigned.
- H2O + 2-Acyl-sn-glycero-3-phosphoethanolamine hexadec-9-enoyl -> H+ + Glycerophosphoethanolamine + hexadecenoate in the cytosol. Lysophospholipase L2 (2-acylglycerophosphoethanolamine, n-C16:1) (EC 3.1.1.5), no gene assigned.
- H2O + 2-Acyl-sn-glycero-3-phosphoethanolamine (n-C18:0) -> H+ + Glycerophosphoethanolamine + ocdca in the cytosol. Lysophospholipase L2 (2-acylglycerophosphoethanolamine, n-C18:0) (EC 3.1.1.5), no gene assigned.
- H2O + 2-Acyl-sn-glycero-3-phosphoethanolamine octadec-11-enoyl -> H+ + Glycerophosphoethanolamine + octadecenoate in the cytosol. Lysophospholipase L2 (2-acylglycerophosphoethanolamine, n-C18:1) (EC 3.1.1.5), no gene assigned.
- H2O + 2-Acyl-sn-glycero-3-phosphoglycerol dodecanoyl -> H+ + ddca + Glycerophosphoglycerol in the cytosol. Lysophospholipase L2 (2-acylglycerophosphoglycerol, n-C12:0) (EC 3.1.1.5), no gene assigned.
- H2O + 2-Acyl-sn-glycero-3-phosphoglycerol tetradecanoyl -> H+ + Glycerophosphoglycerol + Myristic acid in the cytosol. Lysophospholipase L2 (2-acylglycerophosphoglycerol, n-C14:0) (EC 3.1.1.5), no gene assigned.
- H2O + 2-Acyl-sn-glycero-3-phosphoglycerol tetradec-7-enoyl -> H+ + Glycerophosphoglycerol + tetradecenoate in the cytosol. Lysophospholipase L2 (2-acylglycerophosphoglycerol, n-C14:1) (EC 3.1.1.5), no gene assigned.
- H2O + 2-Acyl-sn-glycero-3-phosphoglycerol hexadecanoyl -> H+ + Palmitate + Glycerophosphoglycerol in the cytosol. Lysophospholipase L2 (2-acylglycerophosphoglycerol, n-C16:0) (EC 3.1.1.5), no gene assigned.
- H2O + 2-Acyl-sn-glycero-3-phosphoglycerol hexadec-9-enoyl -> H+ + Glycerophosphoglycerol + hexadecenoate in the cytosol. Lysophospholipase L2 (2-acylglycerophosphoglycerol, n-C16:1) (EC 3.1.1.5), no gene assigned.
- H2O + 2-Acyl-sn-glycero-3-phosphoglycerol octadecanoyl -> H+ + ocdca + Glycerophosphoglycerol in the cytosol. Lysophospholipase L2 (2-acylglycerophosphoglycerol, n-C18:0) (EC 3.1.1.5), no gene assigned.
- H2O + 2-Acyl-sn-glycero-3-phosphoglycerol octadec-11-enoyl -> H+ + Glycerophosphoglycerol + octadecenoate in the cytosol. Lysophospholipase L2 (2-acylglycerophosphoglycerol, n-C18:1) (EC 3.1.1.5), no gene assigned.
- H2O + two disacharide linked murein units, pentapeptide crosslinked tetrapeptide (A2pm->D-ala) (middle of chain) <-> Ala-Ala + two disacharide linked murein units, tripeptide crosslinked tetrapeptide (A2pm->D-ala) (middle of chain) in the cytosol. murein L,D-carboxypeptidase (murein5px4p) (periplasm) (EC 3.4.17.13), no gene assigned.
- H2O + two linked disacharide pentapeptide murein units (uncrosslinked, middle of chain) <-> Ala-Ala + two linked disacharide pentapeptide and tripeptide murein units (uncrosslinked, middle of chain) in the cytosol. murein L,D-carboxypeptidase (murein5p5p) (periplasm) (EC 3.4.17.13), no gene assigned.
- H2O + dIMP -> Phosphate + H+ + Deoxyinosine in the cytosol. 5'-nucleotidase (dIMP) (EC 3.1.3.5), no gene assigned.
- H2O + GTP -> H+ + Guanosine + Triphosphate in the cytosol. Nucleoside triphosphate tripolyhydrolase (EC 3.1.5.1), no gene assigned.
- ATP + Phosphate + H+ <-> ADP + PPi in the cytosol. polyphosphate kinase (EC 2.7.4.1), no gene assigned.
- 2 H+ + phosphatidylserine didodecanoyl <-> CO2 + phosphatidylethanolamine didodecanoyl in the cytosol. Phosphatidylserine decarboxylase (n-C12:0) (EC 4.1.1.65), no gene assigned.
- 2 H+ + phosphatidylserine ditetradecanoyl <-> CO2 + phosphatidylethanolamine ditetradecanoyl in the cytosol. Phosphatidylserine decarboxylase (n-C14:0) (EC 4.1.1.65), no gene assigned.
- 2 H+ + phosphatidylserine ditetradec-7-enoyl <-> CO2 + phosphatidylethanolamine ditetradec-7-enoyl in the cytosol. Phosphatidylserine decarboxylase (n-C14:1) (EC 4.1.1.65), no gene assigned.
- 2 H+ + phosphatidylserine dihexadecanoyl <-> CO2 + phosphatidylethanolamine dihexadecanoyl in the cytosol. Phosphatidylserine decarboxylase (n-C16:0) (EC 4.1.1.65), no gene assigned.
- 2 H+ + phosphatidylserine dihexadec-9-enoyl <-> CO2 + phosphatidylethanolamine dihexadec-9enoyl in the cytosol. Phosphatidylserine decarboxylase (n-C16:1) (EC 4.1.1.65), no gene assigned.
- 2 S-Adenosyl-L-methionine + phosphatidylethanolamine dihexadec-9enoyl -> 2 S-Adenosyl-homocysteine + 3 H+ + cyclopropane phosphatidylethanolamine dihexadec-9,10-cyclo-anoyl in the cytosol. cyclopropane fatty acid synthase (Phosphatidylethanolamine, n-C16:0) (EC 2.1.1.79), no gene assigned.
- 2 H+ + phosphatidylserine dioctadecanoyl <-> CO2 + phosphatidylethanolamine dioctadecanoyl in the cytosol. Phosphatidylserine decarboxylase (n-C18:0) (EC 4.1.1.65), no gene assigned.
- 2 H+ + phosphatidylserine dioctadec-11-enoyl <-> CO2 + phosphatidylethanolamine dioctadec-11-enoyl in the cytosol. Phosphatidylserine decarboxylase (n-C18:1) (EC 4.1.1.65), no gene assigned.
- 2 S-Adenosyl-L-methionine + phosphatidylethanolamine dioctadec-11-enoyl -> 2 S-Adenosyl-homocysteine + 3 H+ + cyclopropane phosphatidylethanolamine dioctadec-11,12-cyclo-anoyl in the cytosol. cyclopropane fatty acid synthase (Phosphatidylethanolamine, n-C18:0) (EC 2.1.1.79), no gene assigned.
- H2O + UDP-N-acetylglucosamine -> UMP + N-Acetyl-D-glucosamine1-phosphate in the cytosol. UDP-N-acetyl-D-glucosamine pyrophosphohydrolase (periplasm) (EC 3.6.1.45), no gene assigned.
- H2O + UDP-galactose -> UMP + D-Galactose 1-phosphate in the cytosol. UDPgalactose pyrophosphohydrolase (EC 3.6.1.45), no gene assigned.
- H2O + UDPglucuronate -> UMP + D-Glucuronate 1-phosphate in the cytosol. UDP-D-glucuronate pyrophosphohydrolase (periplasm) (EC 3.6.1.45), no gene assigned.
- NADH + H+ + L-Sorbose -> NAD + D-Gulitol in the cytosol. L-sorbitol dehydrogenase (L-sorbose-producing) (EC 1.1.1.14), no gene assigned.
- Amylose <-> Glycogen in the cytosol. 1,4-alpha-glucan branching enzyme (EC 2.4.1.18), no gene assigned.
- Phosphate + H+ + Glycogen <-> Glucose-1-phosphate + glycogen(n-1) in the cytosol. cpd00155 phosphorylase (EC 2.4.1.1), no gene assigned.
- Phosphate + H+ + branching glycogen <-> Glucose-1-phosphate + glycogen(n-1)branch in the cytosol. glycogen phosphorylase (EC 2.4.1.1), no gene assigned.
- UDP-glucose + glycogen(n-1) <-> UDP + Glycogen in the cytosol. glycogen synthase (UDPGlc) (EC 2.4.1.11), no gene assigned.
- Glycogen <-> branching glycogen in the cytosol. 1,4-alpha-glucan branching enzyme (glycogen -> bglycogen) (EC 2.4.1.18), no gene assigned.
- NADH + L-Glutamyl 5-phosphate <-> NAD + Phosphate + L-Glutamate5-semialdehyde in the cytosol. glutamate-5-semialdehyde dehydrogenase (EC 1.2.1.41), no gene assigned.
- ATP + CoA + H+ + hexacosanoate -> PPi + AMP + Hexacosanoyl-CoA in the cytosol. fatty-acid--CoA ligase (n-C26:0), peroxisomal (EC 6.2.1.3), no gene assigned.
- ATP + CoA + H+ + tetracosanoate -> PPi + AMP + Lignoceroyl-CoA in the cytosol. fatty-acid--CoA ligase (n-C24:0), peroxisomal (EC 6.2.1.3), no gene assigned.
- ATP + CoA + H+ + octadecynoate -> PPi + AMP + Octadecynoyl-CoA in the cytosol. fatty-acid--CoA ligase (octadecynoate) (EC 6.2.1.3), no gene assigned.
- H2O + trans-Hexacos-2-enoyl-CoA <-> (S)-3-Hydroxyhexacosyl-CoA in the cytosol. 3-hydroxyacyl-CoA dehydratase (3-hydroxyhexacosyl-CoA), peroxisomal (EC 4.2.1.17), no gene assigned.
- NADH + H+ + Ubiquinone-6 -> NAD + Ubiquinol-6 in the cytosol. NADH dehydrogenase, mitochondrial (EC 1.6.99.3), no gene assigned.
- S + Dethiobiotin -> 2 H+ + BIOT in the cytosol. biotin synthase (EC 2.8.1.6), no gene assigned.
- GDP + GTP <-> Phosphate + H+ + GppppG in the cytosol. ATP adenylyltransferase (EC 2.7.7.53), no gene assigned.
- Phosphate + H+ + P1-(5'-adenosyl),P4-(5'-guanosyl) tetraphosphate -> ADP + GTP in the cytosol. ATP adenylyltransferase (EC 2.7.7.53), no gene assigned.
- GTP + Mevalonic acid -> GDP + 5-phosphomevalonate in the cytosol. mevalonate kinase (gtp) (EC 2.7.1.36), no gene assigned.
- S-Adenosyl-L-methionine + Cytosine -> S-Adenosyl-homocysteine + H+ + 5-Methylcytosine in the cytosol. cytosine 5-methyltransferase (EC 2.1.1.37), no gene assigned.
- 2,3-Dihydroxy-3-methylvalerate -> H2O + (R)-2-Oxo-3-methylpentanoate in the cytosol. dihydroxy-acid dehydratase (2,3-dihydroxy-3-methylpentanoate) (EC 4.2.1.9), no gene assigned.
- Starch <-> Dextrin in the cytosol. alpha-amylase (EC 3.2.1.1), no gene assigned.
- 2 H2O + Arabinan <-> 3 L-Arabinose in the cytosol. alpha-N-arabinofuranosidase (EC 3.2.1.55), no gene assigned.
- H2O + Salicin-6P -> D-glucose-6-phosphate + Saligenin in the cytosol. Salicin 6-phosphate glucohydrolase (EC 3.2.1.86), no gene assigned.
- H2O + 1,4-beta-D-Xylan <-> Xylose in the cytosol. xylan 1,4-beta-xylosidase (EC 3.2.1.37), no gene assigned.
- ATP + CoA + Fatty acid (Iso-C16:1) -> PPi + AMP + Iso-C16:1 CoA in the cytosol. fatty-acid--CoA ligase (Iso-C16:1) (EC 6.2.1.3), no gene assigned.
- ATP + CoA + Fatty acid (Anteiso-C17:1) -> PPi + AMP + Anteiso-C17:1 CoA in the cytosol. fatty-acid--CoA ligase (anteiso-C17:1) (EC 6.2.1.3), no gene assigned.
- ATP + CoA + Fatty acid (Iso-C17:1) -> PPi + AMP + Iso-C17:1 CoA in the cytosol. fatty-acid--CoA ligase (Iso-C17:1) (EC 6.2.1.3), no gene assigned.
- NAD + GTP -> NADP + GDP in the cytosol. NAD kinase (GTP) (EC 2.7.1.23), no gene assigned.
- NAD + dGTP -> NADP + dGDP in the cytosol. NAD kinase (dGTP) (EC 2.7.1.23), no gene assigned.
- NAD + TTP -> NADP + dTDP in the cytosol. NAD kinase (dTTP) (EC 2.7.1.23), no gene assigned.
- H2O + ATP + Cbl <-> Phosphate + PPi + Calomide in the cytosol. cob(I)alamin adenosyltransferase (EC 2.5.1.17), no gene assigned.
- H+ + phosphatidylserine (Ecoli) -> CO2 + Phosphatidylethanolamine (Ecoli) in the cytosol. Phosphatidylserine decarboxylase (Ecoli) (EC 4.1.1.65), no gene assigned.
- 45 CDPglycerol + N-Acetyl-beta-D-mannosaminyl-1,4-N-acetyl-D- glucosaminyldiphosphoundecaprenol -> 45 CMP + Prenol-45n teichoic acid in the cytosol. CDP-glycerol:poly(glycerophosphate) glycerophosphotransferase (EC 2.7.8.12), no gene assigned.
- 45 UDP-glucose + Prenol-45n teichoic acid -> 45 UDP + Prenol-45n teichoic acid-glucose substituted in the cytosol. Poly(glycerol-phosphate) alpha-glucosyltransferase (EC 2.4.1.52), no gene assigned.
- CO2 + Diisoheptadecanoylphosphatidylethanolamine -> 2 H+ + Diisoheptadecanoylphosphatidylserine in the cytosol. isoheptadecanoyl-phosphatidylserine decarboxylase (EC 4.1.1.65), no gene assigned.
- CO2 + Dianteisoheptadecanoylphosphatidylethanolamine -> 2 H+ + Dianteisoheptadecanoylphosphatidylserine in the cytosol. anteisoheptadecanoyl-phosphatidylserine decarboxylase (EC 4.1.1.65), no gene assigned.
- CO2 + Diisotetradecanoylphosphatidylethanolamine -> 2 H+ + Diisotetradecanoylphosphatidylserine in the cytosol. isotetradecanoyl-phosphatidylserine decarboxylase (EC 4.1.1.65), no gene assigned.
- CO2 + Diisopentadecanoylphosphatidylethanolamine -> 2 H+ + Diisopentadecanoylphosphatidylserine in the cytosol. isopentadecanoyl-phosphatidylserine decarboxylase (EC 4.1.1.65), no gene assigned.
- CO2 + Dianteisopentadecanoylphosphatidylethanolamine -> 2 H+ + Dianteisopentadecanoylphosphatidylserine in the cytosol. anteisopentadecanoyl-phosphatidylserine decarboxylase (EC 4.1.1.65), no gene assigned.
- CO2 + Diisohexadecanoylphosphatidylethanolamine -> 2 H+ + Diisohexadecanoylphosphatidylserine in the cytosol. isohexadecanoyl-phosphatidylserine decarboxylase (EC 4.1.1.65), no gene assigned.
- ATP + 1,2-Diisoheptadecanoyl-sn-glycerol -> ADP + 1,2-diisoheptadecanoyl-sn-glycerol 3-phosphate in the cytosol. isoheptadecanoyl-Diacylglycerol kinase (EC 2.7.1.107), no gene assigned.
- ATP + 1,2-Dianteisoheptadecanoyl-sn-glycerol -> ADP + 1,2-dianteisoheptadecanoyl-sn-glycerol 3-phosphate in the cytosol. anteisoheptadecanoyl-Diacylglycerol kinase (EC 2.7.1.107), no gene assigned.
- ATP + 1,2-Diisotetradecanoyl-sn-glycerol -> ADP + 1,2-diisotetradecanoyl-sn-glycerol 3-phosphate in the cytosol. isotetradecanoyl-Diacylglycerol kinase (EC 2.7.1.107), no gene assigned.
- ATP + 1,2-Diisopentadecanoyl-sn-glycerol -> ADP + 1,2-diisopentadecanoyl-sn-glycerol 3-phosphate in the cytosol. isopentadecanoyl-Diacylglycerol kinase (EC 2.7.1.107), no gene assigned.
- ATP + 1,2-Dianteisopentadecanoyl-sn-glycerol -> ADP + 1,2-dianteisopentadecanoyl-sn-glycerol 3-phosphate in the cytosol. anteisopentadecanoyl-Diacylglycerol kinase (EC 2.7.1.107), no gene assigned.
- ATP + 1,2-Diisohexadecanoyl-sn-glycerol -> ADP + 1,2-diisohexadecanoyl-sn-glycerol 3-phosphate in the cytosol. isohexadecanoyl-Diacylglycerol kinase (EC 2.7.1.107), no gene assigned.
- 24 CDPglycerol + Diglucosyl-1,2 dipalmitoylglycerol -> 24 CMP + Palmitoyllipoteichoic acid (n=24), linked, unsubstituted in the cytosol. palmitoyl-lipoteichoic acid synthesis (n=24), linked, unsubstituted (EC 2.7.8.12), no gene assigned.
- 24 UDP-glucose + Palmitoyllipoteichoic acid (n=24), linked, unsubstituted -> 24 UDP + Palmitoyllipoteichoic acid (n=24), linked, glucose substituted in the cytosol. palmitoyl-lipoteichoic acid synthesis (n=24), linked, glucose substituted (EC 2.4.1.52), no gene assigned.
- 24 CDPglycerol + Diglucosyl-1,2 dimyristoylglycerol -> 24 CMP + Myristoyllipoteichoic acid (n=24), linked, unsubstituted in the cytosol. myristoyl-lipoteichoic acid synthesis (n=24), linked, unsubstituted (EC 2.7.8.12), no gene assigned.
- 24 UDP-glucose + Myristoyllipoteichoic acid (n=24), linked, unsubstituted -> 24 UDP + Myristoyllipoteichoic acid (n=24), linked, glucose substituted in the cytosol. myristoyl-lipoteichoic acid synthesis (n=24), linked, glucose substituted (EC 2.4.1.52), no gene assigned.
- 24 CDPglycerol + Diglucosyl-1,2 distearoylglycerol -> 24 CMP + Stearoyllipoteichoic acid (n=24), linked, unsubstituted in the cytosol. stearoyl-lipoteichoic acid synthesis (n=24), linked, unsubstituted (EC 2.7.8.12), no gene assigned.
- 24 UDP-glucose + Stearoyllipoteichoic acid (n=24), linked, unsubstituted -> 24 UDP + Stearoyllipoteichoic acid (n=24), linked, glucose substituted in the cytosol. stearoyl-lipoteichoic acid synthesis (n=24), linked, glucose substituted (EC 2.4.1.52), no gene assigned.
- 24 CDPglycerol + Diglucosyl-1,2 diisoheptadecanoylglycerol -> 24 CMP + Isoheptadecanoyllipoteichoic acid (n=24), linked, unsubstituted in the cytosol. isoheptadecanoyl-lipoteichoic acid synthesis (n=24), linked, unsubstituted (EC 2.7.8.12), no gene assigned.
- 24 UDP-glucose + Isoheptadecanoyllipoteichoic acid (n=24), linked, unsubstituted -> 24 UDP + Isoheptadecanoyllipoteichoic acid (n=24), linked, glucose substituted in the cytosol. isoheptadecanoyl-lipoteichoic acid synthesis (n=24), linked, glucose substituted (EC 2.4.1.52), no gene assigned.
- 24 CDPglycerol + Diglucosyl-1,2 dianteisoheptadecanoylglycerol -> 24 CMP + Anteisoheptadecanoyllipoteichoic acid (n=24), linked, unsubstituted in the cytosol. anteisoheptadecanoyl-lipoteichoic acid synthesis (n=24), linked, unsubstituted (EC 2.7.8.12), no gene assigned.
- 24 UDP-glucose + Anteisoheptadecanoyllipoteichoic acid (n=24), linked, unsubstituted -> 24 UDP + Anteisoheptadecanoyllipoteichoic acid (n=24), linked, glucose substituted in the cytosol. anteisoheptadecanoyl-lipoteichoic acid synthesis (n=24), linked, glucose substituted (EC 2.4.1.52), no gene assigned.
- 24 CDPglycerol + Diglucosyl-1,2 diisotetradecanoylglycerol -> 24 CMP + Isotetradecanoyllipoteichoic acid (n=24), linked, unsubstituted in the cytosol. isotetradecanoyl-lipoteichoic acid synthesis (n=24), linked, unsubstituted (EC 2.7.8.12), no gene assigned.
- 24 UDP-glucose + Isotetradecanoyllipoteichoic acid (n=24), linked, unsubstituted -> 24 UDP + Isotetradecanoyllipoteichoic acid (n=24), linked, glucose substituted in the cytosol. isotetradecanoyl-lipoteichoic acid synthesis (n=24), linked, glucose substituted (EC 2.4.1.52), no gene assigned.
- 24 CDPglycerol + Diglucosyl-1,2 diisopentadecanoylglycerol -> 24 CMP + Isopentadecanoyllipoteichoic acid (n=24), linked, unsubstituted in the cytosol. isopentadecanoyl-lipoteichoic acid synthesis (n=24), linked, unsubstituted (EC 2.7.8.12), no gene assigned.
- 24 UDP-glucose + Isopentadecanoyllipoteichoic acid (n=24), linked, unsubstituted -> 24 UDP + Isopentadecanoyllipoteichoic acid (n=24), linked, glucose substituted in the cytosol. isopentadecanoyl-lipoteichoic acid synthesis (n=24), linked, glucose substituted (EC 2.4.1.52), no gene assigned.
- 24 CDPglycerol + Diglucosyl-1,2 dianteisopentadecanoylglycerol -> 24 CMP + Anteisopentadecanoyllipoteichoic acid (n=24), linked, unsubstituted in the cytosol. anteisopentadecanoyl-lipoteichoic acid synthesis (n=24), linked, unsubstituted (EC 2.7.8.12), no gene assigned.
- 24 UDP-glucose + Anteisopentadecanoyllipoteichoic acid (n=24), linked, unsubstituted -> 24 UDP + Anteisopentadecanoyllipoteichoic acid (n=24), linked, glucose substituted in the cytosol. anteisopentadecanoyl-lipoteichoic acid synthesis (n=24), linked, glucose substituted (EC 2.4.1.52), no gene assigned.
- 24 CDPglycerol + Diglucosyl-1,2 diisohexadecanoylglycerol -> 24 CMP + Isohexadecanoyllipoteichoic acid (n=24), linked, unsubstituted in the cytosol. isohexadecanoyl-lipoteichoic acid synthesis (n=24), linked, unsubstituted (EC 2.7.8.12), no gene assigned.
- 24 UDP-glucose + Isohexadecanoyllipoteichoic acid (n=24), linked, unsubstituted -> 24 UDP + Isohexadecanoyllipoteichoic acid (n=24), linked, glucose substituted in the cytosol. isohexadecanoyl-lipoteichoic acid synthesis (n=24), linked, glucose substituted (EC 2.4.1.52), no gene assigned.
- ATP + CoA + H+ + fa1 -> PPi + AMP + Iso-C14:0 CoA in the cytosol. fatty-acid--CoA ligase (Iso-C14:0) (EC 6.2.1.3), no gene assigned.
- ATP + CoA + H+ + fa4 -> PPi + AMP + Anteiso-C15:0 CoA in the cytosol. fatty-acid--CoA ligase (anteiso-C15:0) (EC 6.2.1.3), no gene assigned.
- ATP + CoA + H+ + fa3 -> PPi + AMP + Iso-C15:0 CoA in the cytosol. fatty-acid--CoA ligase (Iso-C15:0) (EC 6.2.1.3), no gene assigned.
- ATP + CoA + H+ + fa6 -> PPi + AMP + Iso-C16:0 CoA in the cytosol. fatty-acid--CoA ligase (Iso-C16:0) (EC 6.2.1.3), no gene assigned.
- ATP + CoA + H+ + fa12 -> PPi + AMP + Anteiso-C17:0 CoA in the cytosol. fatty-acid--CoA ligase (anteiso-C17:0) (EC 6.2.1.3), no gene assigned.
- ATP + CoA + H+ + fa11 -> PPi + AMP + Iso-C17:0 CoA in the cytosol. fatty-acid--CoA ligase (Iso-C17:0) (EC 6.2.1.3), no gene assigned.
- S-Adenosyl-L-methionine + tRNA guanine -> S-Adenosyl-homocysteine + H+ + tRNA containing N1-methylguanine in the cytosol. S-Adenosyl-L-methionine:tRNA (guanine-N1-)-methyltransferase (EC 2.1.1.31), no gene assigned.
- S-Adenosyl-L-methionine + tRNA guanine -> S-Adenosyl-homocysteine + tRNA containing N7-methylguanine in the cytosol. S-Adenosyl-L-methionine:tRNA (guanine-N7-)-methyltransferase (EC 2.1.1.33), no gene assigned.
- H2O + Penicillin G -> H+ + Benzylpenicilloic acid in the cytosol. rxn11599 (EC 3.5.2.6), no gene assigned.
- NAD + 4-(Phosphonooxy)-threonine <-> NADH + CO2 + 3-Amino-2-oxopropyl phosphate in the cytosol. 4-(phosphonooxy)threonine:NAD oxidoreductase (EC 1.1.1.262), no gene assigned.
- Fe2+ + Protoporphyrin <-> Heme + 2 H+ in the cytosol. ferrochelatase, no gene assigned.
- PPi + AICAR <-> PRPP + C04051 in the cytosol. adenine phosphoribosyltransferase (EC 2.4.2.7), no gene assigned.
- H2O + Gly-Cys -> Glycine + L-Cysteine in the cytosol. Gly-Cys aminopeptidase (EC 3.4.11.2), no gene assigned.
- H2O + Gly-Leu -> Glycine + L-Leucine in the cytosol. Gly-Leu aminopeptidase (EC 3.4.11.2), no gene assigned.
- H2O + Gly-Phe -> Glycine + L-Phenylalanine in the cytosol. Gly-Phe aminopeptidase (EC 3.4.11.2), no gene assigned.
- H2O + Gly-Tyr -> Glycine + L-Tyrosine in the cytosol. Gly-Try aminopeptidase (EC 3.4.11.2), no gene assigned.
- H2O + Crotonyl-CoA <-> 3-Hydroxybutyryl-CoA in the cytosol. 3-Hydroxybutyryl-CoA-hydratase, no gene assigned.
- NAD + 3-Hydroxybutyryl-CoA <-> NADH + H+ + Acetoacetyl-CoA in the cytosol. 3-Hydroxybutyryl-CoA-reductase, no gene assigned.
- NADP + H+ + ferrodoxin (reduced form 4:2) <-> NADPH + ferrodoxin (oxidized form 4:2) in the cytosol. ferredoxin-NADP reductase (EC 1.18.1.2), no gene assigned.
- L-Lactate + Menaquinone 7 -> Pyruvate + mql7 in the cytosol. L-Lactate dehydrogenase (menaquinone-7) (EC 1.1.2.3), no gene assigned.
- L-Lactate + methylmenaquinone 7 -> Pyruvate + methymenaquinol 7 in the cytosol. L-Lactate dehydrogenase (methylmenaquinone-7) (EC 1.1.2.3), no gene assigned.
- NADH + H+ + methylmenaquinone 7 -> NAD + methymenaquinol 7 in the cytosol. NADH dehydrogenase (methylmenaquinone7 & no proton) (EC 1.6.99.3), no gene assigned.
- 2 Undecaprenyl-diphospho-N-acetylmuramoyl--N-acetylglucosamine-L-ala-D-glu-meso-2-6-diaminopimeloyl-D-ala-D-ala -> 2 H+ + 2 Bactoprenyl diphosphate + two linked disacharide pentapeptide murein units (uncrosslinked, middle of chain) in the cytosol. Peptidoglycan subunit synthesis, no gene assigned.
- ATP + N-Acetyl-D-hexosamine <-> ADP + N-Acetyl-alpha-D-hexosamine 1-phosphate in the cytosol. ATP:N-acetyl-D-hexosamine 1-phosphotransferase (EC 2.7.1.162), no gene assigned.
- ATP + tRNA uridine + C15812 <-> PPi + AMP + C15811 + tRNA containing s2U in the cytosol. [enzyme]-S-sulfanylcysteine:tRNA-uridine sulfurtransferase(ATP-hydrolysing) (EC 2.8.1.4), no gene assigned.
- 2 H+ + 2 Cytochrome c2+ + Nitrate -> H2O + Nitrite + 2 Cytochrome c3+ in the cytosol. Nitrite:(acceptor) oxidoreductase (EC 1.7.99.4), no gene assigned.
- H2O + N-Acyl-L-homoserine lactone <-> N-Acyl-L-homoserine in the cytosol. N-acyl-L-homoserine-lactone lactonohydrolase (EC 3.1.1.81), no gene assigned.
- NADH + H+ + Oxidized glutathione -> NAD + 2 GSH in the cytosol. glutathione:NAD+ oxidoreductase (EC 1.8.1.7), no gene assigned.
- 2 GSH + 2 H+ + Arsenate <-> H2O + Oxidized glutathione + Arsenite in the cytosol. arsenate reductase (EC 1.20.4.1), no gene assigned.
- ATP + Protein tyrosine -> ADP + Protein tyrosine phosphate in the cytosol. ATP:[protein]-L-tyrosine O-phosphotransferase (receptor-type) (EC 2.7.10.1, 2.7.10.2, 2.7.12.1, 2.7.12.2), no gene assigned.
- H2O + Protein tyrosine phosphate -> Phosphate + H+ + Protein tyrosine in the cytosol. Protein-tyrosine-phosphate phosphohydrolase (EC 3.1.3.48), no gene assigned.